glucose degradation (oxidative) in Diaphorobacter nitroreducens
Subsystem of Diaphorobacter-nitroreducens (paromita98/RECONSTRUCTION-OF-GENOME-SCALE-METABOLIC-MODEL), a genome-scale metabolic model of Diaphorobacter nitroreducens. It holds 6 reactions and 1 gene.

- H2O + Gluconolactone -> H+ + GLCN in the cytosol. D-Glucono-1,5-lactone lactonohydrolase (EC 3.1.1.17), no gene assigned.
- H+ + FAD + GLCN -> FADH2 + 2-Dehydro-D-gluconate in the cytosol. D-Gluconate:(acceptor) 2-oxidoreductase (EC 1.1.99.3), encoded by NZ_CP016278_1_1660592_1659471.
- H2O + L-Arabinono-1,5-lactone -> H+ + L-Arabinonate in the cytosol. L-Arabinono-1,5-lactone lactonohydrolase (EC 3.1.1.17), no gene assigned.
- H2O + L-Gulonolactone <-> H+ + Gulonate in the cytosol. L-Gulono-1,4-lactone lactonohydrolase (EC 3.1.1.17), no gene assigned.
- H2O + 2-Oxepanone -> H+ + 6-Hydroxyhexanoate in the cytosol. epsilon-Caprolactone lactonohydrolase (EC 3.1.1.17), no gene assigned.
- H2O + Dehydroascorbate -> 2,3-Dioxo-L-gulonate in the cytosol. L-Dehydroascorbate lactonohydrolase (EC 3.1.1.17), no gene assigned.